Path2Models BMID000000140852: genome-scale metabolic model of Methanocaldococcus vulcanius (strain ATCC 700851 / DSM 12094 / M7)
Generated automatically from KEGG and MetaCyc with the SuBliMinaL Toolbox for the Path2Models project (PMID 24180668). The file also holds 905 placeholder transport steps without genes, one for each metabolite, which are not listed.

The model has 852 reactions, 1749 metabolites and 888 genes. Metabolites by compartment: intracellular 858, extracellular 858, biomass 33.
The model assigns no subsystems; reactions are grouped by the KEGG pathway of their KEGG reaction, so a group may be only a fragment of its pathway. Arrows are two-way because the pipeline did not curate directions.

Subsystems (reactions, genes):
- Reactions with no subsystem: 273, 279
- Purine metabolism: 63, 99
- Methane metabolism: 47, 133
- Pyrimidine metabolism: 46, 64
- Porphyrin and chlorophyll metabolism: 37, 45
- Glycolysis / Gluconeogenesis: 34, 44
- Phenylalanine, tyrosine and tryptophan biosynthesis: 32, 39
- Aminoacyl-tRNA biosynthesis: 30, 51
- Arginine and proline metabolism: 27, 38
- Cysteine and methionine metabolism: 25, 31
- Pyruvate metabolism: 24, 39
- Valine, leucine and isoleucine biosynthesis: 24, 22
- Carbon fixation pathways in prokaryotes: 22, 44
- Alanine, aspartate and glutamate metabolism: 20, 31
- Amino sugar and nucleotide sugar metabolism: 19, 21
- Citrate cycle (TCA cycle): 19, 28
- Glycine, serine and threonine metabolism: 18, 31
- Lysine biosynthesis: 17, 24
- Carbon fixation in photosynthetic organisms: 16, 27
- Pentose phosphate pathway: 16, 28
- Riboflavin metabolism: 14, 19
- Valine, leucine and isoleucine degradation: 13, 14
- Glyoxylate and dicarboxylate metabolism: 13, 14
- Terpenoid backbone biosynthesis: 13, 17
- Nicotinate and nicotinamide metabolism: 13, 13
- One carbon pool by folate: 12, 8
- Pantothenate and CoA biosynthesis: 12, 17
- Fructose and mannose metabolism: 11, 13
- Nitrogen metabolism: 11, 19
- Starch and sucrose metabolism: 10, 12
- Butanoate metabolism: 10, 19
- Histidine metabolism: 10, 20
- Folate biosynthesis: 10, 8
- Selenocompound metabolism: 9, 11
- Thiamine metabolism: 8, 6
- Biotin metabolism: 8, 11
- Glycerophospholipid metabolism: 7, 7
- Propanoate metabolism: 6, 8
- Sulfur metabolism: 6, 6
- C5-Branched dibasic acid metabolism: 6, 11
- Inositol phosphate metabolism: 5, 4
- Galactose metabolism: 5, 5
- Ubiquinone and other terpenoid-quinone biosynthesis: 5, 7
- Tyrosine metabolism: 5, 5
- Phenylalanine metabolism: 5, 5
- Isoquinoline alkaloid biosynthesis: 4, 5
- Pentose and glucuronate interconversions: 3, 6
- Fatty acid degradation: 3, 2
- Benzoate degradation: 3, 3
- Cyanoamino acid metabolism: 3, 4
- Glutathione metabolism: 3, 2
- Glucosinolate biosynthesis: 3, 2
- Streptomycin biosynthesis: 3, 3
- D-Glutamine and D-glutamate metabolism: 3, 10
- Lipopolysaccharide biosynthesis: 3, 4
- Taurine and hypotaurine metabolism: 3, 3
- Synthesis and degradation of ketone bodies: 2, 2
- Lysine degradation: 2, 3
- Novobiocin biosynthesis: 2, 5
- Tropane, piperidine and pyridine alkaloid biosynthesis: 2, 4
- Vitamin B6 metabolism: 2, 3
- N-Glycan biosynthesis: 2, 2
- Ascorbate and aldarate metabolism: 1, 2
- Fatty acid elongation: 1, 1
- Tryptophan metabolism: 1, 1
- beta-Alanine metabolism: 1, 1
- Betalain biosynthesis: 1, 1
- Benzoxazinoid biosynthesis: 1, 3
- Polyketide sugar unit biosynthesis: 1, 1
- Biosynthesis of vancomycin group antibiotics: 1, 1
- Nitrotoluene degradation: 1, 6
- Fatty acid biosynthesis: 1, 1
- Tetracycline biosynthesis: 1, 1
- Aflatoxin biosynthesis: 1, 1
- Various types of N-glycan biosynthesis: 1, 1
- Biosynthesis of ansamycins: 1, 2
- Chloroalkane and chloroalkene degradation: 1, 3
- Dioxin degradation: 1, 1
- Xylene degradation: 1, 1
- Butirosin and neomycin biosynthesis: 1, 2

Biomass reaction BIOMASS_REACTION: glycine + L-tyrosine zwitterion + L-aspartate(1-) + L-lysinium(1+) + L-threonine zwitterion + L-isoleucine zwitterion + L-leucine zwitterion + L-valine zwitterion + L-argininium(1+) + L-asparagine zwitterion + glutamate(1-) + L-glutamine zwitterion + L-proline + L-histidine zwitterion + L-alanine zwitterion + L-serine + L-cysteine zwitterion + L-methionine zwitterion + L-phenylalanine + L-tryptophan zwitterion + AMP + GMP(3-) + CMP + UMP(2-) + dAMP + dGMP(2-) + dCMP(2-) + dTMP + glycogen + ATP => ADP + phosphate + biomass